Cardiolipin Biosynthesis CL(20:4(5Z,8Z,11Z,14Z)/16:0/18:1(9Z)/18:1(9Z)) (SMP0233508)

Organism: Homo sapiens
Category: Metabolite Pathway / Metabolic

Summary
Cardiolipin (CL) is an important component of the inner mitochondrial membrane where it constitutes about 20% of the total lipid composition. It is essential for the optimal function of numerous enzymes that are involved in mitochondrial energy metabolism (Wikipedia). Cardiolipin biosynthesis occurs mainly in the mitochondria, but there also exists an alternative synthesis route for CDP-diacylglycerol that takes place in the endoplasmic reticulum. This second route may supplement this pathway. All membrane-localized enzymes are coloured dark green in the image. First, dihydroxyacetone phosphate (or glycerone phosphate) from glycolysis is used by the cytosolic enzyme glycerol-3-phosphate dehydrogenase [NAD(+)] to synthesize sn-glycerol 3-phosphate. Second, the mitochondrial outer membrane enzyme glycerol-3-phosphate acyltransferase esterifies an acyl-group to the sn-1 position of sn-glycerol 3-phosphate to form 1-acyl-sn-glycerol 3-phosphate (lysophosphatidic acid or LPA). Third, the enzyme 1-acyl-sn-glycerol-3-phosphate acyltransferase converts LPA into phosphatidic acid (PA or 1,2-diacyl-sn-glycerol 3-phosphate) by esterifying an acyl-group to the sn-2 position of the glycerol backbone. PA is then transferred to the inner mitochondrial membrane to continue cardiolipin synthesis. Fourth, magnesium-dependent phosphatidate cytidylyltransferase catalyzes the conversion of PA into CDP-diacylglycerol. Fifth, CDP-diacylglycerol--glycerol-3-phosphate 3-phosphatidyltransferase synthesizes phosphatidylglycerophosphate (PGP). Sixth, phosphatidylglycerophosphatase and protein-tyrosine phosphatase dephosphorylates PGP to form phosphatidylglycerol (PG). Last, cardiolipin synthase catalyzes the synthesis of cardiolipin by transferring a phosphatidyl group from a second CDP-diacylglycerol to PG. It requires a divalent metal cation cofactor.

Reactions among these elements
1. Cytidine triphosphate + PA(20:4(5Z,8Z,11Z,14Z)/16:0) => Pyrophosphate + CDP-DG(20:4(5Z,8Z,11Z,14Z)/16:0); catalysed by Phosphatidate cytidylyltransferase 2 (CDS2)
2. Dihydroxyacetone phosphate + NADH => Glycerol 3-phosphate + NAD; catalysed by Glycerol-3-phosphate dehydrogenase [NAD(+)], cytoplasmic (GPD1)
3. CDP-DG(20:4(5Z,8Z,11Z,14Z)/16:0) + Glycerol 3-phosphate => PGP(20:4(5Z,8Z,11Z,14Z)/16:0) + Cytidine monophosphate; catalysed by CDP-diacylglycerol--glycerol-3-phosphate 3-phosphatidyltransferase, mitochondrial (PGS1)
4. Arachidonyl-CoA + Glycerol 3-phosphate => Coenzyme A + LysoPA(20:4(5Z,8Z,11Z,14Z)/0:0); catalysed by Glycerol-3-phosphate acyltransferase (GPAM)

Proteins
Glycerol-3-phosphate dehydrogenase [NAD(+)], cytoplasmic (GPD1, P21695); 1-Acyl-sn-glycerol-3-phosphate acyltransferase epsilon (AGPAT5, Q9NUQ2); Phosphatidate cytidylyltransferase 2 (CDS2, O95674); CDP-diacylglycerol--glycerol-3-phosphate 3-phosphatidyltransferase, mitochondrial (PGS1, Q32NB8); Phosphatidylglycerophosphatase and protein-tyrosine phosphatase 1 (PTPMT1, Q8WUK0); Cardiolipin synthase (CRLS1, Q9UJA2); Glycerol-3-phosphate acyltransferase

Genes in the diagram
GPAM

Metabolites
Arachidonyl-CoA; CDP-DG(18:1(9Z)/18:1(9Z)); CDP-DG(20:4(5Z,8Z,11Z,14Z)/16:0); Coenzyme A; Cytidine monophosphate; Cytidine triphosphate; Dihydroxyacetone phosphate; Glycerol 3-phosphate; Hydrogen Ion; LysoPA(20:4(5Z,8Z,11Z,14Z)/0:0); NAD; NADH; PA(20:4(5Z,8Z,11Z,14Z)/16:0); PG(16:0/16:0); PGP(20:4(5Z,8Z,11Z,14Z)/16:0); Phosphate; Pyrophosphate; Water

References
PMID 16678169, PMID 21173190, PMID 22409430, PMID 18238778, PMID 24549054, PMID 7772607, PMID 14702039, PMID 17974005